Pyrimidine metabolism in Acinetobacter baumannii strain 470.1345
Subsystem of iCN718 strain model 470.1345, a genome-scale metabolic model of Acinetobacter baumannii strain 470.1345. It holds 27 reactions and 15 genes.

- ATP C10H12N5O13P3 + DTMP C10H13N2O8P <=> ADP C10H12N5O10P2 + DTDP C10H13N2O11P2 in the cytosol. DTMP kinase (EC 2.7.4.12, 2.7.4.13, 2.7.4.9), encoded by ABAYE0933.
- ATP C10H12N5O13P3 + DTDP C10H13N2O11P2 <=> ADP C10H12N5O10P2 + DTTP C10H13N2O14P3 in the cytosol. Nucleoside-diphosphate kinase (ATP:dTDP) (EC 2.7.4.6), encoded by ABAYE3267.
- ATP C10H12N5O13P3 + CMP C9H12N3O8P <=> ADP C10H12N5O10P2 + CDP C9H12N3O11P2 in the cytosol. Cytidylate kinase (CMP) (EC 2.7.4.14, 2.7.4.25), encoded by ABAYE2062.
- ATP C10H12N5O13P3 + CDP C9H12N3O11P2 <=> ADP C10H12N5O10P2 + CTP C9H12N3O14P3 in the cytosol. Nucleoside-diphosphate kinase (ATP:CDP) (EC 2.7.4.6), encoded by ABAYE3267.
- CTP C9H12N3O14P3 + H2O + H+ => Ammonium + UTP C9H11N2O15P3 in the cytosol. DCTP deaminase (EC 3.5.4.13), encoded by ABAYE3025.
- ATP C10H12N5O13P3 + L-Glutamine + H2O + UTP C9H11N2O15P3 => ADP C10H12N5O10P2 + CTP C9H12N3O14P3 + L-Glutamate + 2 H+ + Phosphate in the cytosol. CTP synthase (glutamine) (EC 6.3.4.2), encoded by pyrG.
- H2O + UTP C9H11N2O15P3 => H+ + Diphosphate + UMP C9H11N2O9P in the cytosol. Nucleoside triphosphate pyrophosphorylase (utp) (EC 3.6.1.8, 3.6.1.9), encoded by ABAYE3179.
- 5-Phospho-alpha-D-ribose 1-diphosphate + Uracil <=> Diphosphate + UMP C9H11N2O9P in the cytosol. Uracil phosphoribosyltransferase (EC 2.4.2.9), encoded by ABAYE3047.
- H2O + UMP C9H11N2O9P => Phosphate + Uridine in the cytosol. 5'-nucleotidase (UMP) (EC 3.1.3.5), encoded by ABAYE1047 or ABAYE1886.
- CDP C9H12N3O11P2 + Reduced thioredoxin => DCDP C9H12N3O10P2 + H2O + Oxidized thioredoxin in the cytosol. Ribonucleoside-diphosphate reductase (CDP) (EC 1.17.4.1), encoded by ABAYE3065 and ABAYE3067.
- ATP C10H12N5O13P3 + DCDP C9H12N3O10P2 <=> ADP C10H12N5O10P2 + DCTP C9H12N3O13P3 in the cytosol. Nucleoside-diphosphate kinase (ATP:dCDP) (EC 2.7.4.6), encoded by ABAYE3267.
- DCTP C9H12N3O13P3 + H2O + H+ => DUTP C9H11N2O14P3 + Ammonium in the cytosol. DCTP deaminase (EC 3.5.4.13), encoded by ABAYE3025.
- ATP C10H12N5O13P3 + DUDP C9H11N2O11P2 <=> ADP C10H12N5O10P2 + DUTP C9H11N2O14P3 in the cytosol. Nucleoside-diphosphate kinase (ATP:dUDP) (EC 2.7.4.6), encoded by ABAYE3267.
- DUTP C9H11N2O14P3 + H2O => DUMP C9H11N2O8P + H+ + Diphosphate in the cytosol. DUTP diphosphatase (EC 3.6.1.-, 3.6.1.23, 3.6.1.9), encoded by ABAYE3179 or ABAYE2929.
- ATP C10H12N5O13P3 + DUMP C9H11N2O8P <=> ADP C10H12N5O10P2 + DUDP C9H11N2O11P2 in the cytosol. Uridylate kinase (dUMP) (EC 2.7.4.13, 2.7.4.4, 2.7.4.9), encoded by ABAYE0933.
- ATP C10H12N5O13P3 + DCMP C9H12N3O7P <=> ADP C10H12N5O10P2 + DCDP C9H12N3O10P2 in the cytosol. Cytidylate kinase (dCMP) (EC 2.7.4.13, 2.7.4.14, 2.7.4.25), encoded by ABAYE2062.
- H+ + NADPH + Oxidized thioredoxin => NADP+ + Reduced thioredoxin in the cytosol. Thioredoxin reductase (NADPH) (EC 1.6.4.5, 1.8.1.9), encoded by ABAYE2940 or ABAYE3661.
- Reduced thioredoxin + UDP C9H11N2O12P2 => DUDP C9H11N2O11P2 + H2O + Oxidized thioredoxin in the cytosol. Ribonucleoside-diphosphate reductase (UDP) (EC 1.17.4.1), encoded by ABAYE3065 and ABAYE3067.
- Deoxyuridine + Phosphate => 2-Deoxy-D-ribose 1-phosphate + Uracil in the cytosol. Deoxyuridine phosphorylase (EC 2.4.2.1, 2.4.2.2, 2.4.2.3), no gene assigned.
- 2 H+ + Alpha-D-Ribose 5-phosphate + Uracil <=> H2O + Pseudouridine 5 phosphate C9H11N2O9P in the cytosol. Pseudouridylate synthase, encoded by ABAYE1445.
- Cytosine + H2O + H+ <=> Ammonium + Uracil in the cytosol. Cytosine deaminase (EC 3.5.4.1), no gene assigned.
- CMP C9H12N3O8P + H2O => Cytidine + Phosphate in the cytosol. 5'-nucleotidase (CMP) (EC 3.1.3.5, 3.1.3.91), encoded by ABAYE1047 or ABAYE1886.
- Cytidine + H2O + H+ => Ammonium + Uridine in the cytosol. Cytidine deaminase (EC 3.5.4.5), no gene assigned.
- DCMP C9H12N3O7P + H2O => Deoxycytidine + Phosphate in the cytosol. 5'-nucleotidase (dCMP) (EC 3.1.3.5, 3.1.3.89), encoded by ABAYE1047 or ABAYE1886.
- DTMP C10H13N2O8P + H2O => Phosphate + Thymidine C10H14N2O5 in the cytosol. 5'-nucleotidase (dTMP) (EC 3.1.3.35, 3.1.3.5, 3.1.3.89), encoded by ABAYE1047 or ABAYE1886.
- Phosphate + Thymidine C10H14N2O5 => 2-Deoxy-D-ribose 1-phosphate + Thymine C5H6N2O2 in the cytosol. Thymidine phosphorylase (EC 2.4.2.2, 2.4.2.4), no gene assigned.
- 5-Methylcytosine + H2O + H+ => Ammonium + Thymine C5H6N2O2 in the cytosol. 5-Methylcytosine aminohydrolase (EC 3.5.4.1), no gene assigned.

Genes: pyrG, ABAYE3267, ABAYE3065, ABAYE3067, ABAYE0933, ABAYE2062, ABAYE2940, ABAYE3661, ABAYE3047, ABAYE1445, ABAYE1047, ABAYE1886, ABAYE3025, ABAYE3179, ABAYE2929